One subsystem of ArabidopsisCoreModel (emilpaulitz/PCM), a genome-scale metabolic model of Arabidopsis thaliana: 3 reactions and 8 genes.
The model file names no subsystems; reactions are grouped by the subsystem or pathway that their identifiers have in BiGG, VMH, KEGG or MetaCyc, so a group may be only a fragment of its pathway.

- 5-Methyltetrahydrofolate + L-Homocysteine => 5,6,7,8-Tetrahydrofolate + L-Methionine in the cytosol. Met synthase (EC 2.1.1.14), encoded by MS3 [AT5G20980] or ATMS1 [AT5G17920] or MS2 [AT3G03780].
- L-Homocysteine + Adenosylmethionine => L-Methionine + Adenosylhomocysteine in the cytosol. H-Cys S-Met-transf. (EC 2.1.1.10), encoded by HMT-1 [AT3G25900] or HMT2 [AT3G63250] or HMT3 [AT3G22740].
- H2O + Adenosylhomocysteine <=> Adenosine + L-Homocysteine in the cytosol. aH-Cysase (EC 3.13.2.1), encoded by SAHH2 [AT3G23810] or HOG1 [AT4G13940].

Subsystem: methionine synthesis